A KEGG organism pathway
Organism: Neisseria meningitidis M01-240149 (serogroup B) (Prokaryotes > Bacteria > Betaproteobacteria > Neisseria)
Genes are placed on KEGG's reference pathway by orthology. The organism may not use every step.

[Reaction sequence 1]
Step 1: beta-D-Glucose 6-phosphate => D-Glucono-1,5-lactone 6-phosphate. beta-D-Glucose 6-phosphate + NADP+ <=> D-Glucono-1,5-lactone 6-phosphate + NADPH + H+ (R02736, EC 1.1.1.363, 1.1.1.49). Catalysed by glucose-6-phosphate 1-dehydrogenase: zwf (NMBM01240149_0763). Alternatively: beta-D-Glucose 6-phosphate + NAD+ <=> D-Glucono-1,5-lactone 6-phosphate + NADH + H+ (R10907, EC 1.1.1.363). Catalysed by glucose-6-phosphate 1-dehydrogenase: zwf.
Step 2: D-Glucono-1,5-lactone 6-phosphate => 6-Phospho-D-gluconate. D-Glucono-1,5-lactone 6-phosphate + H2O <=> 6-Phospho-D-gluconate (R02035, EC 3.1.1.31). Catalysed by 6-phosphogluconolactonase: NMBM01240149_0764.
Step 3: 6-Phospho-D-gluconate => D-Ribulose 5-phosphate. 6-Phospho-D-gluconate + NADP+ <=> D-Ribulose 5-phosphate + CO2 + NADPH + H+ (R01528, EC 1.1.1.44). Catalysed by 6-phosphogluconate dehydrogenase: gnd (NMBM01240149_0017). Alternatively: 6-Phospho-D-gluconate + NAD+ <=> D-Ribulose 5-phosphate + CO2 + NADH + H+ (R10221, EC 1.1.1.343). Catalysed by 6-phosphogluconate dehydrogenase: gnd.
Step 4: D-Ribulose 5-phosphate <=> D-Xylulose 5-phosphate (R01529, EC 5.1.3.1). Catalysed by ribulose-phosphate 3-epimerase: rpe (NMBM01240149_0930).
Step 5: From the product of step 3: D-Ribulose 5-phosphate <=> D-Ribose 5-phosphate. D-Ribose 5-phosphate <=> D-Ribulose 5-phosphate (R01056, EC 5.3.1.6). Catalysed by ribose 5-phosphate isomerase A: rpiA (NMBM01240149_0657).
Step 6: D-Ribose 5-phosphate + D-Xylulose 5-phosphate <=> Sedoheptulose 7-phosphate + D-Glyceraldehyde 3-phosphate. Sedoheptulose 7-phosphate + D-Glyceraldehyde 3-phosphate <=> D-Ribose 5-phosphate + D-Xylulose 5-phosphate (R01641, EC 2.2.1.1). Catalysed by transketolase: tkt (NMBM01240149_0707).
Step 7: Sedoheptulose 7-phosphate + D-Glyceraldehyde 3-phosphate <=> D-Erythrose 4-phosphate + D-Fructose 6-phosphate (R08575, EC 2.2.1.2). Catalysed by transaldolase: tal (NMBM01240149_1734).
Step 8: D-Erythrose 4-phosphate + D-Xylulose 5-phosphate <=> D-Fructose 6-phosphate + D-Glyceraldehyde 3-phosphate. D-Fructose 6-phosphate + D-Glyceraldehyde 3-phosphate <=> D-Erythrose 4-phosphate + D-Xylulose 5-phosphate (R01067, EC 2.2.1.1). Catalysed by transketolase: tkt.
Step 9: D-Fructose 6-phosphate <=> alpha-D-Glucose 6-phosphate. alpha-D-Glucose 6-phosphate <=> D-Fructose 6-phosphate (R13199, EC 5.3.1.9). Catalysed by glucose-6-phosphate isomerase: NMBM01240149_0767, NMBM01240149_1750.
Step 10: alpha-D-Glucose 6-phosphate <=> beta-D-Glucose 6-phosphate (R02739, EC 5.3.1.9). Catalysed by glucose-6-phosphate isomerase: NMBM01240149_0767, NMBM01240149_1750.

[Reaction sequence 2]
Step 1: Acetyl-CoA + Oxaloacetate <=> Citrate. Citrate + CoA <=> Acetyl-CoA + H2O + Oxaloacetate (R00351, EC 2.3.3.1, 2.3.3.5). Catalysed by citrate synthase: gltA (NMBM01240149_1135); 2-methylcitrate synthase: NMBM01240149_1658.
Step 2: Citrate => Isocitrate. Citrate <=> cis-Aconitate + H2O (R01325, EC 4.2.1.3). Catalysed by aconitate hydratase 2 / 2-methylisocitrate dehydratase: acnB (NMBM01240149_0609). Then: Isocitrate <=> cis-Aconitate + H2O (R01900, EC 4.2.1.3). Catalysed by aconitate hydratase 2 / 2-methylisocitrate dehydratase: acnB. Alternatively: Citrate <=> Isocitrate (R01324, EC 4.2.1.3). Catalysed by aconitate hydratase 2 / 2-methylisocitrate dehydratase: acnB.
Step 3: Isocitrate => 2-Oxoglutarate. Isocitrate + NADP+ <=> Oxalosuccinate + NADPH + H+ (R01899, EC 1.1.1.42). Catalysed by isocitrate dehydrogenase: NMBM01240149_1167. Then: Oxalosuccinate <=> 2-Oxoglutarate + CO2 (R00268, EC 1.1.1.42). Catalysed by isocitrate dehydrogenase: NMBM01240149_1167. Alternatively: Isocitrate + NADP+ <=> 2-Oxoglutarate + CO2 + NADPH + H+ (R00267, EC 1.1.1.42). Catalysed by isocitrate dehydrogenase: NMBM01240149_1167.
Step 4: 2-Oxoglutarate + Enzyme N6-(lipoyl)lysine => [Dihydrolipoyllysine-residue succinyltransferase] S-succinyldihydrolipoyllysine. 2-Oxoglutarate + Thiamin diphosphate <=> 3-Carboxy-1-hydroxypropyl-ThPP + CO2 (R00621, EC 1.2.4.2). Catalysed by 2-oxoglutarate dehydrogenase E1 component: sucA (NMBM01240149_1134). Then: 3-Carboxy-1-hydroxypropyl-ThPP + Enzyme N6-(lipoyl)lysine <=> [Dihydrolipoyllysine-residue succinyltransferase] S-succinyldihydrolipoyllysine + Thiamin diphosphate (R03316, EC 1.2.4.2). Catalysed by 2-oxoglutarate dehydrogenase E1 component: sucA. Alternatively: 2-Oxoglutarate + Enzyme N6-(lipoyl)lysine <=> [Dihydrolipoyllysine-residue succinyltransferase] S-succinyldihydrolipoyllysine + CO2 (R01700, EC 1.2.4.2). Catalysed by 2-oxoglutarate dehydrogenase E1 component: sucA.
Step 5: [Dihydrolipoyllysine-residue succinyltransferase] S-succinyldihydrolipoyllysine => Succinyl-CoA + Enzyme N6-(dihydrolipoyl)lysine. Succinyl-CoA + Enzyme N6-(dihydrolipoyl)lysine <=> CoA + [Dihydrolipoyllysine-residue succinyltransferase] S-succinyldihydrolipoyllysine (R02570, EC 2.3.1.61). Catalysed by 2-oxoglutarate dehydrogenase E2 component (dihydrolipoamide succinyltransferase): sucB (NMBM01240149_1133).
Step 6: Enzyme N6-(dihydrolipoyl)lysine => Enzyme N6-(lipoyl)lysine. Enzyme N6-(dihydrolipoyl)lysine + NAD+ <=> Enzyme N6-(lipoyl)lysine + NADH + H+ (R07618, EC 1.8.1.4). Catalysed by dihydrolipoyl dehydrogenase: NMBM01240149_0811, NMBM01240149_1132, NMBM01240149_1141.
Step 7: Succinyl-CoA <=> Succinate. ATP + Succinate + CoA <=> ADP + Orthophosphate + Succinyl-CoA (R00405, EC 6.2.1.5). Catalysed by succinyl-CoA synthetase alpha subunit: NMBM01240149_1129; succinyl-CoA synthetase beta subunit: NMBM01240149_1130.
Step 8: Succinate <=> Fumarate. Quinone + Succinate <=> Hydroquinone + Fumarate (R02164, EC 1.3.5.1). Catalysed by succinate dehydrogenase flavoprotein subunit: sdhA (NMBM01240149_1138); succinate dehydrogenase iron-sulfur subunit: NMBM01240149_1137; succinate dehydrogenase cytochrome b subunit: sdhC (NMBM01240149_1140); succinate dehydrogenase membrane anchor subunit: sdhD (NMBM01240149_1139).
Step 9: Fumarate <=> (S)-Malate. (S)-Malate <=> Fumarate + H2O (R01082, EC 4.2.1.2). Catalysed by fumarate hydratase, class I: NMBM01240149_0565; fumarate hydratase, class II: fumC (NMBM01240149_0706).
Step 10: (S)-Malate => Oxaloacetate. (S)-Malate + Quinone <=> Oxaloacetate + Hydroquinone (R00361, EC 1.1.5.4). Catalysed by malate dehydrogenase (quinone): mqo (NMBM01240149_2000).

[Reaction sequence 3]
Step 1: Glycerone phosphate <=> D-Glyceraldehyde 3-phosphate. D-Glyceraldehyde 3-phosphate <=> Glycerone phosphate (R01015, EC 5.3.1.1). Catalysed by triosephosphate isomerase (TIM): tpiA (NMBM01240149_0303).
Step 2: D-Glyceraldehyde 3-phosphate <=> 3-Phospho-D-glyceroyl phosphate. D-Glyceraldehyde 3-phosphate + Orthophosphate + NAD+ <=> 3-Phospho-D-glyceroyl phosphate + NADH + H+ (R01061, EC 1.2.1.12). Catalysed by glyceraldehyde 3-phosphate dehydrogenase (phosphorylating): NMBM01240149_1880, NMBM01240149_2057.
Step 3: 3-Phospho-D-glyceroyl phosphate <=> 3-Phospho-D-glycerate. ATP + 3-Phospho-D-glycerate <=> ADP + 3-Phospho-D-glyceroyl phosphate (R01512, EC 2.7.2.3). Catalysed by phosphoglycerate kinase: NMBM01240149_0010.
Step 4: 3-Phospho-D-glycerate <=> 2-Phospho-D-glycerate. 2-Phospho-D-glycerate <=> 3-Phospho-D-glycerate (R01518, EC 5.4.2.11). Catalysed by 2,3-bisphosphoglycerate-dependent phosphoglycerate mutase: NMBM01240149_0575.
Step 5: 2-Phospho-D-glycerate <=> Phosphoenolpyruvate. 2-Phospho-D-glycerate <=> Phosphoenolpyruvate + H2O (R00658, EC 4.2.1.11). Catalysed by enolase 1/2/3: eno (NMBM01240149_0866).
Step 6: Phosphoenolpyruvate => Pyruvate. ATP + Pyruvate <=> ADP + Phosphoenolpyruvate (R00200, EC 2.7.1.40). Catalysed by pyruvate kinase: pyk (NMBM01240149_0089).

[Reaction sequence 4]
Step 1: Oxaloacetate + Propanoyl-CoA <=> 2-Methylcitrate. 2-Methylcitrate + CoA <=> Propanoyl-CoA + Oxaloacetate + H2O (R00931, EC 2.3.3.5). Catalysed by 2-methylcitrate synthase: NMBM01240149_1658.
Step 2: 2-Methylcitrate => 2-Methyl-trans-aconitate. 2-Methylcitrate <=> 2-Methyl-trans-aconitate + H2O (R11263, EC 4.2.1.117). Catalysed by 2-methylcitrate dehydratase (2-methyl-trans-aconitate forming): acnD (NMBM01240149_1655).
Step 3: 2-Methyl-trans-aconitate <=> (Z)-But-2-ene-1,2,3-tricarboxylate (R11264, EC 5.3.3.-). Catalysed by 2-methylaconitate isomerase: prpF (NMBM01240149_1654).
Step 4: (Z)-But-2-ene-1,2,3-tricarboxylate <=> (2S,3R)-3-Hydroxybutane-1,2,3-tricarboxylate. (2S,3R)-3-Hydroxybutane-1,2,3-tricarboxylate <=> (Z)-But-2-ene-1,2,3-tricarboxylate + H2O (R04425, EC 4.2.1.99). Catalysed by aconitate hydratase 2 / 2-methylisocitrate dehydratase: acnB.
Step 5: (2S,3R)-3-Hydroxybutane-1,2,3-tricarboxylate <=> Succinate. (2S,3R)-3-Hydroxybutane-1,2,3-tricarboxylate <=> Pyruvate + Succinate (R00409, EC 4.1.3.30). Catalysed by methylisocitrate lyase: prpB (NMBM01240149_1659).
Step 6: Succinate <=> Fumarate. Reaction R02164 (sdhA, NMBM01240149_1137, sdhC, sdhD), as in step 8 of reaction sequence 2.
Step 7: Fumarate <=> (S)-Malate. Reaction R01082 (NMBM01240149_0565, fumC), as in step 9 of reaction sequence 2.
Step 8: (S)-Malate => Oxaloacetate. Reaction R00361 (mqo), as in step 10 of reaction sequence 2.

[Reaction sequence 5]
Step 1: beta-D-Glucose 6-phosphate => D-Glucono-1,5-lactone 6-phosphate. Reaction R02736 (zwf), as in step 1 of reaction sequence 1.
Step 2: D-Glucono-1,5-lactone 6-phosphate => 6-Phospho-D-gluconate. Reaction R02035 (NMBM01240149_0764), as in step 2 of reaction sequence 1.
Step 3: 6-Phospho-D-gluconate => 2-Dehydro-3-deoxy-6-phospho-D-gluconate. 6-Phospho-D-gluconate <=> 2-Dehydro-3-deoxy-6-phospho-D-gluconate + H2O (R02036, EC 4.2.1.12). Catalysed by phosphogluconate dehydratase: edd (NMBM01240149_0762).
Step 4: 2-Dehydro-3-deoxy-6-phospho-D-gluconate <=> D-Glyceraldehyde 3-phosphate + Pyruvate (R05605, EC 4.1.2.14). Catalysed by 2-dehydro-3-deoxyphosphogluconate aldolase / (4S)-4-hydroxy-2-oxoglutarate aldolase: NMBM01240149_0761.

[Reaction sequence 6]
Step 1: Glycine + Lipoylprotein <=> [Protein]-S8-aminomethyldihydrolipoyllysine + CO2 (R03425, EC 1.4.4.2). Catalysed by glycine cleavage system P protein (glycine dehydrogenase): gcvP (NMBM01240149_0508).
Step 2: [Protein]-S8-aminomethyldihydrolipoyllysine + Tetrahydrofolate <=> Dihydrolipoylprotein + 5,10-Methylenetetrahydrofolate + Ammonia (R04125, EC 2.1.2.10). Catalysed by glycine cleavage system T protein (aminomethyltransferase): gcvT (NMBM01240149_1528).
Step 3: Dihydrolipoylprotein => Lipoylprotein. Dihydrolipoylprotein + NAD+ <=> Lipoylprotein + NADH + H+ (R03815, EC 1.8.1.4). Catalysed by dihydrolipoyl dehydrogenase: NMBM01240149_0811, NMBM01240149_1132, NMBM01240149_1141.
Step 4: From the substrate of step 2: Glycine + Tetrahydrofolate => Ammonia + 5,10-Methylenetetrahydrofolate. Glycine + Tetrahydrofolate + NAD+ <=> 5,10-Methylenetetrahydrofolate + Ammonia + CO2 + NADH + H+ (R01221, EC 1.4.1.27). Catalysed by glycine cleavage system P protein (glycine dehydrogenase): gcvP; dihydrolipoyl dehydrogenase: NMBM01240149_0811, NMBM01240149_1132, NMBM01240149_1141; glycine cleavage system T protein (aminomethyltransferase): gcvT; glycine cleavage system H protein: gcvH (NMBM01240149_1527).

[Reaction sequence 7]
Step 1: L-Serine => O-Acetyl-L-serine. L-Serine + Acetyl-CoA <=> O-Acetyl-L-serine + CoA (R00586, EC 2.3.1.30). Catalysed by serine O-acetyltransferase: cysE (NMBM01240149_1542).
Step 2: O-Acetyl-L-serine + Hydrogen sulfide => L-Cysteine. O-Acetyl-L-serine + Hydrogen sulfide <=> L-Cysteine + Acetate (R00897, EC 2.5.1.47). Catalysed by cysteine synthase: cysK (NMBM01240149_1325).

[Reaction sequence 8]
Step 1: Acetyl-CoA <=> Acetyl phosphate. Acetyl-CoA + Orthophosphate <=> CoA + Acetyl phosphate (R00230, EC 2.3.1.8). Catalysed by phosphate acetyltransferase: pta (NMBM01240149_1465).
Step 2: Acetyl phosphate <=> Acetate. ATP + Acetate <=> ADP + Acetyl phosphate (R00315, EC 2.7.2.1). Catalysed by acetate kinase: NMBM01240149_0651, NMBM01240149_1653.

[Reaction sequence 9 (genes listed for only part of it)]
Step 1: CO2 + D-Ribulose 1,5-bisphosphate => 3-Phospho-D-glycerate. Reaction R00024. No gene is listed for this step.
Step 2: 3-Phospho-D-glycerate <=> 3-Phospho-D-glyceroyl phosphate. Reaction R01512 (NMBM01240149_0010), as in step 3 of reaction sequence 3.
Step 3: 3-Phospho-D-glyceroyl phosphate <=> D-Glyceraldehyde 3-phosphate. Reaction R01061 (NMBM01240149_1880, NMBM01240149_2057), as in step 2 of reaction sequence 3.
Step 4: D-Glyceraldehyde 3-phosphate <=> Glycerone phosphate. Reaction R01015 (tpiA), as in step 1 of reaction sequence 3.
Step 5: D-Glyceraldehyde 3-phosphate + Glycerone phosphate <=> D-Fructose 1,6-bisphosphate. D-Fructose 1,6-bisphosphate <=> Glycerone phosphate + D-Glyceraldehyde 3-phosphate (R01068, EC 4.1.2.13). Catalysed by fructose-bisphosphate aldolase, class II: fba (NMBM01240149_0320).
Step 6: D-Fructose 1,6-bisphosphate => D-Fructose 6-phosphate. D-Fructose 1,6-bisphosphate + H2O <=> D-Fructose 6-phosphate + Orthophosphate (R00762, EC 3.1.3.11). Catalysed by fructose-1,6-bisphosphatase I: NMBM01240149_1056.
Step 7: D-Fructose 6-phosphate + D-Glyceraldehyde 3-phosphate <=> D-Erythrose 4-phosphate + D-Xylulose 5-phosphate. Reaction R01067 (tkt), as in step 8 of reaction sequence 1.
Step 8: D-Erythrose 4-phosphate + Glycerone phosphate => Sedoheptulose 1,7-bisphosphate. Sedoheptulose 1,7-bisphosphate <=> Glycerone phosphate + D-Erythrose 4-phosphate (R01829, EC 4.1.2.13). Catalysed by fructose-bisphosphate aldolase, class II: fba.
Step 9: From the product of step 7: D-Erythrose 4-phosphate + D-Fructose 6-phosphate <=> Sedoheptulose 7-phosphate + D-Glyceraldehyde 3-phosphate. Reaction R08575 (tal), as in step 7 of reaction sequence 1.
Step 10: From the product of step 8: Sedoheptulose 1,7-bisphosphate => Sedoheptulose 7-phosphate. Reaction R01845. No gene is listed for this step.
Step 11: Sedoheptulose 7-phosphate + D-Glyceraldehyde 3-phosphate <=> D-Ribose 5-phosphate + D-Xylulose 5-phosphate. Reaction R01641 (tkt), as in step 6 of reaction sequence 1.
Step 12: D-Ribose 5-phosphate <=> D-Ribulose 5-phosphate. Reaction R01056 (rpiA), as in step 5 of reaction sequence 1.
Step 13: From the product of step 11: D-Xylulose 5-phosphate <=> D-Ribulose 5-phosphate. Reaction R01529 (rpe), as in step 4 of reaction sequence 1.
Step 14: D-Ribulose 5-phosphate => D-Ribulose 1,5-bisphosphate. Reaction R01523. No gene is listed for this step.

[Reaction sequence 10 (genes listed for only part of it)]
Step 1: 3-Phospho-D-glycerate => 3-Phosphonooxypyruvate. Reaction R01513. No gene is listed for this step.
Step 2: 3-Phosphonooxypyruvate => O-Phospho-L-serine. O-Phospho-L-serine + 2-Oxoglutarate <=> 3-Phosphonooxypyruvate + L-Glutamate (R04173, EC 2.6.1.52). Catalysed by phosphoserine aminotransferase: serC (NMBM01240149_0549).
Step 3: O-Phospho-L-serine => L-Serine. O-Phospho-L-serine + H2O <=> L-Serine + Orthophosphate (R00582, EC 3.1.3.3). Catalysed by phosphoserine phosphatase: serB (NMBM01240149_1108).

[Reaction sequence 11 (genes listed for only part of it)]
Step 1: Phosphoenolpyruvate => Oxaloacetate. Orthophosphate + Oxaloacetate <=> H2O + Phosphoenolpyruvate + CO2 (R00345, EC 4.1.1.31). Catalysed by phosphoenolpyruvate carboxylase: NMBM01240149_0120.
Step 2: Oxaloacetate <=> (S)-Malate. Reaction R00343. No gene is listed for this step.
Step 3: (S)-Malate <=> Pyruvate + CO2. (S)-Malate + NADP+ <=> Pyruvate + CO2 + NADPH + H+ (R00216, EC 1.1.1.40). Catalysed by malate dehydrogenase (oxaloacetate-decarboxylating)(NADP+): NMBM01240149_1422.
Step 4: Pyruvate => Phosphoenolpyruvate. Reaction R00206. No gene is listed for this step.

[Further reactions]
- Acetyl-CoA => Malonyl-CoA. ATP + Acetyl-CoA + HCO3- <=> ADP + Orthophosphate + Malonyl-CoA (R00742, EC 6.4.1.2). Catalysed by acetyl-CoA carboxylase, biotin carboxylase subunit: accC (NMBM01240149_0327); acetyl-CoA carboxylase carboxyl transferase subunit alpha: accA (NMBM01240149_0989); acetyl-CoA carboxylase carboxyl transferase subunit beta: accD (NMBM01240149_1414); acetyl-CoA carboxylase biotin carboxyl carrier protein: accB (NMBM01240149_0328).
- Pyruvate => Phosphoenolpyruvate. ATP + Pyruvate + H2O <=> AMP + Phosphoenolpyruvate + Orthophosphate (R00199, EC 2.7.9.2). Catalysed by pyruvate, water dikinase: ppsA (NMBM01240149_1478).
- alpha-D-Glucose => alpha-D-Glucose 6-phosphate. ATP + alpha-D-Glucose <=> ADP + alpha-D-Glucose 6-phosphate (R01786, EC 2.7.1.2). Catalysed by glucokinase: glk (NMBM01240149_0765).
- Hydrogen peroxide => Oxygen. 2 Hydrogen peroxide <=> Oxygen + 2 H2O (R00009, EC 1.11.1.6). Catalysed by catalase: NMBM01240149_1867.
- Glycine => L-Serine. 5,10-Methylenetetrahydrofolate + Glycine + H2O <=> Tetrahydrofolate + L-Serine (R00945, EC 2.1.2.1). Catalysed by glycine hydroxymethyltransferase: NMBM01240149_1059.
- Hydroxypyruvate => D-Glycerate. D-Glycerate + NAD+ <=> Hydroxypyruvate + NADH + H+ (R01388, EC 1.1.1.29). Catalysed by glycerate dehydrogenase: NMBM01240149_0027.
- Formate + Tetrahydrofolate => 10-Formyltetrahydrofolate. Tetrahydrofolate + Formate + ATP <=> ADP + Orthophosphate + 10-Formyltetrahydrofolate (R00943, EC 6.3.4.3). Catalysed by formate--tetrahydrofolate ligase: NMBM01240149_0346.
- 10-Formyltetrahydrofolate => 5,10-Methenyltetrahydrofolate. 5,10-Methenyltetrahydrofolate + H2O <=> 10-Formyltetrahydrofolate + H+ (R01655, EC 3.5.4.9). Catalysed by methylenetetrahydrofolate dehydrogenase (NADP+) / methenyltetrahydrofolate cyclohydrolase: NMBM01240149_0103.
- 5,10-Methenyltetrahydrofolate => 5,10-Methylenetetrahydrofolate. 5,10-Methylenetetrahydrofolate + NADP+ <=> 5,10-Methenyltetrahydrofolate + NADPH (R01220, EC 1.5.1.5). Catalysed by methylenetetrahydrofolate dehydrogenase (NADP+) / methenyltetrahydrofolate cyclohydrolase: NMBM01240149_0103.
- 5,10-Methylenetetrahydrofolate => 5-Methyltetrahydrofolate. 5-Methyltetrahydrofolate + NAD+ <=> 5,10-Methylenetetrahydrofolate + NADH + H+ (R07168, EC 1.5.1.54). Catalysed by methylenetetrahydrofolate reductase (NADH): metF (NMBM01240149_1144).
- D-Ribose 5-phosphate <=> 5-Phospho-alpha-D-ribose 1-diphosphate. ATP + D-Ribose 5-phosphate <=> AMP + 5-Phospho-alpha-D-ribose 1-diphosphate (R01049, EC 2.7.6.1). Catalysed by ribose-phosphate pyrophosphokinase: NMBM01240149_1216.
- Pyruvate => Acetyl-CoA. Pyruvate + CoA + NAD+ <=> Acetyl-CoA + CO2 + NADH + H+ (R00209, EC 1.2.1.104). Catalysed by pyruvate dehydrogenase E1 component: aceE (NMBM01240149_0814); dihydrolipoyl dehydrogenase: NMBM01240149_0811, NMBM01240149_1132, NMBM01240149_1141; pyruvate dehydrogenase E2 component (dihydrolipoyllysine-residue acetyltransferase): aceF (NMBM01240149_0813).
- 2-Oxoglutarate => Succinyl-CoA. 2-Oxoglutarate + CoA + NAD+ <=> Succinyl-CoA + CO2 + NADH + H+ (R08549, EC 1.2.1.105). Catalysed by 2-oxoglutarate dehydrogenase E1 component: sucA; dihydrolipoyl dehydrogenase: NMBM01240149_0811, NMBM01240149_1132, NMBM01240149_1141; 2-oxoglutarate dehydrogenase E2 component (dihydrolipoamide succinyltransferase): sucB.
- alpha-D-Glucose 6-phosphate <=> beta-D-Fructose 6-phosphate (R02740, EC 5.3.1.9). Catalysed by glucose-6-phosphate isomerase: NMBM01240149_0767, NMBM01240149_1750.
- L-Serine => Ammonia + Pyruvate. L-Serine <=> Pyruvate + Ammonia (R00220, EC 4.3.1.17, 4.3.1.19). Catalysed by L-serine dehydratase: sdaA (NMBM01240149_1872); threonine dehydratase: ilvA (NMBM01240149_1211).
- D-Gluconic acid => 6-Phospho-D-gluconate. ATP + D-Gluconic acid <=> ADP + 6-Phospho-D-gluconate (R01737, EC 2.7.1.12). Catalysed by gluconokinase: NMBM01240149_0154.
- Formaldehyde => Formate. S-Formylglutathione + H2O <=> Formate + Glutathione (R00527, EC 3.1.2.12). Catalysed by S-formylglutathione hydrolase: fghA (NMBM01240149_0848).
- Formaldehyde => Formate. S-(Hydroxymethyl)glutathione + NAD+ <=> S-Formylglutathione + NADH + H+ (R06983, EC 1.1.1.284). Catalysed by S-(hydroxymethyl)glutathione dehydrogenase / alcohol dehydrogenase: NMBM01240149_0849.

This pathway is Carbon metabolism - Neisseria meningitidis M01-240149 (serogroup B).
KEGG pathway nmm01200
Class: Pathway map

Carbon metabolism is the most basic aspect of life. This map presents an overall view of central carbon metabolism, where the number of carbons is shown for each compound denoted by a circle, excluding a cofactor (CoA, CoM, THF, or THMPT) that is replaced by an asterisk. The map contains carbon utilization pathways of glycolysis (map00010), pentose phosphate pathway (map00030), and citrate cycle (map00020), and six known carbon fixation pathways (map00710 and map00720) as well as some pathways of methane metabolism (map00680). The six carbon fixation pathways are: (1) reductive pentose phosphate cycle (Calvin cycle) in plants and cyanobacteria that perform oxygenic photosynthesis, (2) reductive citrate cycle in photosynthetic green sulfur bacteria and some chemolithoautotrophs, (3) 3-hydroxypropionate bi-cycle in photosynthetic green nonsulfur bacteria, two variants of 4-hydroxybutyrate pathways in Crenarchaeota called (4) hydroxypropionate-hydroxybutyrate cycle and (5) dicarboxylate-hydroxybutyrate cycle, and (6) reductive acetyl-CoA pathway in methanogenic bacteria.

[Modules complete in this genome]
- Cysteine biosynthesis, serine => cysteine (M00021)
- Citrate cycle, first carbon oxidation, oxaloacetate => 2-oxoglutarate (M00010)
- Citrate cycle, second carbon oxidation, 2-oxoglutarate => oxaloacetate (M00011)
- Glycolysis, core module involving three-carbon compounds (M00002)
- Pentose phosphate pathway (Pentose phosphate cycle) (M00004)
- PRPP biosynthesis, ribose-5P => PRPP (M00005)
- Pentose phosphate pathway, oxidative phase, glucose-6P => ribulose-5P (M00006)
- Pentose phosphate pathway, non-oxidative phase, fructose-6P => ribose-5P (M00007)
- Entner-Doudoroff pathway, glucose-6P => glyceraldehyde-3P + pyruvate (M00008)
- Citrate cycle (TCA cycle, Krebs cycle) (M00009)
- Glycine cleavage system (M00621)
- Phosphate acetyltransferase-acetate kinase pathway, acetyl-CoA => acetate (M00579)
- Pyruvate oxidation, pyruvate => acetyl-CoA (M00307)
- Methylcitrate cycle (M00982)
